One subsystem of AGORA2 Streptococcus agalactiae BSU92, a genome-scale metabolic model of Streptococcus agalactiae BSU92, version 2.01: 13 reactions and 6 genes.

- ATP + 5-Phospho-alpha-D-ribose 1-diphosphate -> Diphosphate + 1-(5-Phosphoribosyl)-ATP in the cytosol. ATP phosphoribosyltransferase (EC 2.4.2.17), no gene assigned.
- H2O + 1-(5-Phosphoribosyl)-ATP -> H+ + Diphosphate + 1-(5-Phosphoribosyl)-AMP in the cytosol. phosphoribosyl-ATP pyrophosphatase (EC 3.6.1.31), no gene assigned.
- H2O + 1-(5-Phosphoribosyl)-AMP -> 1-(5-Phosphoribosyl)-5-[(5-phosphoribosylamino)methylideneamino]imidazole-4-carboxamide in the cytosol. phosphoribosyl-AMP cyclohydrolase (EC 3.5.4.19), no gene assigned.
- 1-(5-Phosphoribosyl)-5-[(5-phosphoribosylamino)methylideneamino]imidazole-4-carboxamide <-> 5-[(5-phospho-1-deoxyribulos-1-ylamino)methylideneamino]-1-(5-phosphoribosyl)imidazole-4-carboxamide in the cytosol. 1-(5-phosphoribosyl)-5-[(5-phosphoribosylamino)methylideneamino)imidazole-4-carboxamide isomerase (EC 5.3.1.16), no gene assigned.
- L-glutamine + 5-[(5-phospho-1-deoxyribulos-1-ylamino)methylideneamino]-1-(5-phosphoribosyl)imidazole-4-carboxamide -> 5-Amino-1-(5-Phospho-D-ribosyl)imidazole-4-carboxamide + D-erythro-1-(Imidazol-4-yl)glycerol 3-phosphate + L-glutamate + H+ in the cytosol. Imidazole-glycerol-3-phosphate synthase (EC 2.4.2.-), no gene assigned.
- D-erythro-1-(Imidazol-4-yl)glycerol 3-phosphate -> H2O + 3-(Imidazol-4-yl)-2-oxopropyl phosphate in the cytosol. imidazoleglycerol-phosphate dehydratase (EC 4.2.1.19), no gene assigned.
- 2-Oxoglutarate + L-Histidinol phosphate <-> L-glutamate + 3-(Imidazol-4-yl)-2-oxopropyl phosphate in the cytosol. Histidinol-phosphate aminotransferase (EC 2.6.1.9), no gene assigned.
- N-Formimidoyl-L-glutamate + H2O + H+ -> Formamide + L-glutamate in the cytosol. formimidoylglutamase (EC 3.5.3.8), encoded by SAG0108_RS118620.
- H2O + L-Histidinol phosphate -> L-Histidinol + phosphate in the cytosol. histidinol-phosphatase (EC 3.1.3.15), encoded by 1154832.3.43_11.peg.
- H2O + L-Histidinol + 2 NAD+ -> 3 H+ + L-histidine + 2 NADH in the cytosol. histidinol dehydrogenase (EC 1.1.1.23), no gene assigned.
- H+ + L-histidine -> CO2 + Histamine in the cytosol. Histidine Decarboxylase (EC 4.1.1.22, 4.1.1.28), encoded by SAG0108_RS116105 or WP_000019267.1.
- H2O + imidazole-4-acetaldehyde + NAD+ -> 2 H+ + imidazol-4-ylacetate + NADH in the cytosol. Imidazole Acetaldeyde Dehydrogenase (EC 1.2.1.3), encoded by WP_000323650.1.
- H2O + N-Formyl-L-aspartate <-> L-aspartate + Formate in the cytosol. N-Formyl-L-aspartate amidohydrolase, encoded by SAG0108_RS113395.

Subsystem: Histidine metabolism